Phosphatidylethanolamine Biosynthesis PE(20:0/20:4(5Z,8Z,11Z,13E)-OH(15S)) (SMP0127338, PW128957)

Organism: Homo sapiens
Category: Metabolite Pathway / Metabolic

Description:
Phosphatidylethanolamines (PE) are a class of phospholipids that incorporate a phosphoric acid headgroup into a diacylglycerol backbone. They are the second most abundant phospholipid in eukaryotic cell membranes, and contrary to phosphatidylcholine, it is concentrated with phosphatidylserine in the cell membrane's inner leaflet. In Homo sapiens, there exist two phosphatidylethanolamine biosynthesis pathways. In the visualization, all enzymes that are dark green in colour are membrane-localized. The first pathway synthesizes phosphatidylethanolamine from ethanolamine via the Kennedy pathway. First, the cytosol-localized enzyme choline/ethanolamine kinase catalyzes the conversion of choline into phosphocholine. Second, choline-phosphate cytidylyltransferase, localized to the endoplasmic reticulum membrane, catalyzes the conversion of phosphocholine to CDP-choline. Last, choline/ethanolaminephosphotransferase catalyzes phosphatidylcholine biosynthesis from CDP-choline. It requires either magnesium or manganese ions as cofactors. Phosphatidylethanolamine is also synthesized from phosphatidylserine at the mitochondrial inner membrane by phosphatidylserine decarboxylase. Phosphatidylserine, itself, is synthesized using a base-exchange reaction with phosphatidylcholine. This reaction is catalyzed by phosphatidylserine synthase which is located in the endoplasmic reticulum membrane.

Proteins:
Choline/ethanolamine kinase (CHKB, Q9Y259); Ethanolamine-phosphate cytidylyltransferase (PCYT2, Q99447); PhosphatidylSerine SYnthase; Choline/EthanolaminePhosphoTransferase

Genes in the diagram:
CHKA, PTDSS1, PISD, CEPT1

Metabolites:
Adenosine diphosphate; Adenosine triphosphate; Carbon dioxide; CDP-ethanolamine; Choline; Cytidine monophosphate; Cytidine triphosphate; Ethanolamine; Hydrogen Ion; L-Serine; O-Phosphoethanolamine; Phosphatidylcholine; Pyrophosphate

Reactions among these elements:
1. Ethanolamine + Adenosine triphosphate => O-Phosphoethanolamine + Adenosine diphosphate + Hydrogen Ion; catalysed by Choline/ethanolamine kinase (CHKA)
2. Cytidine triphosphate + O-Phosphoethanolamine => Pyrophosphate + CDP-ethanolamine; catalysed by Ethanolamine-phosphate cytidylyltransferase (PCYT2)

References:
PMID 22791820, PMID 10893425, PMID 19915674, PMID 1618328, PMID 16554811, PMID 15489334, PMID 9083101, PMID 14702039